# Cardiolipin Biosynthesis CL(12:0/18:2(9Z,11Z)/20:0/i-24:0) (SMP0191280)

Organism: Homo sapiens
Category: Metabolite Pathway / Metabolic

## Description
Cardiolipin (CL) is an important component of the inner mitochondrial membrane where it constitutes about 20% of the total lipid composition. It is essential for the optimal function of numerous enzymes that are involved in mitochondrial energy metabolism (Wikipedia). Cardiolipin biosynthesis occurs mainly in the mitochondria, but there also exists an alternative synthesis route for CDP-diacylglycerol that takes place in the endoplasmic reticulum. This second route may supplement this pathway. All membrane-localized enzymes are coloured dark green in the image. First, dihydroxyacetone phosphate (or glycerone phosphate) from glycolysis is used by the cytosolic enzyme glycerol-3-phosphate dehydrogenase [NAD(+)] to synthesize sn-glycerol 3-phosphate. Second, the mitochondrial outer membrane enzyme glycerol-3-phosphate acyltransferase esterifies an acyl-group to the sn-1 position of sn-glycerol 3-phosphate to form 1-acyl-sn-glycerol 3-phosphate (lysophosphatidic acid or LPA). Third, the enzyme 1-acyl-sn-glycerol-3-phosphate acyltransferase converts LPA into phosphatidic acid (PA or 1,2-diacyl-sn-glycerol 3-phosphate) by esterifying an acyl-group to the sn-2 position of the glycerol backbone. PA is then transferred to the inner mitochondrial membrane to continue cardiolipin synthesis. Fourth, magnesium-dependent phosphatidate cytidylyltransferase catalyzes the conversion of PA into CDP-diacylglycerol. Fifth, CDP-diacylglycerol--glycerol-3-phosphate 3-phosphatidyltransferase synthesizes phosphatidylglycerophosphate (PGP). Sixth, phosphatidylglycerophosphatase and protein-tyrosine phosphatase dephosphorylates PGP to form phosphatidylglycerol (PG). Last, cardiolipin synthase catalyzes the synthesis of cardiolipin by transferring a phosphatidyl group from a second CDP-diacylglycerol to PG. It requires a divalent metal cation cofactor.

## References
PMID 16678169, PMID 21173190, PMID 22409430, PMID 18238778, PMID 16460752, PMID 24549054, PMID 7772607, PMID 14702039, PMID 17974005